C5-Branched dibasic acid metabolism - Cronobacter sakazakii ATCC 29544
KEGG pathway csj00660
Organism: Cronobacter sakazakii ATCC 29544 (Prokaryotes > Bacteria > Enterobacteria > Cronobacter)
Projected from a reference pathway through KEGG orthologs, so not all of it need apply to this organism.
Class: Metabolism > Carbohydrate metabolism

## Isoleucine biosynthesis, pyruvate => 2-oxobutanoate (module M00535, partly present)
Step 1: Pyruvate => (R)-2-Methylmalate. Reaction R07399. No gene is listed for this step.
Step 2: (R)-2-Methylmalate <=> 2-Methylmaleate. (R)-2-Methylmalate <=> 2-Methylmaleate + H2O (R03896, EC 4.2.1.35). Catalysed by 3-isopropylmalate/(R)-2-methylmalate dehydratase large subunit: CSK29544_00199; 3-isopropylmalate/(R)-2-methylmalate dehydratase small subunit: CSK29544_00200.
Step 3: 2-Methylmaleate <=> D-erythro-3-Methylmalate. 2-Methylmaleate + H2O <=> D-erythro-3-Methylmalate (R03898, EC 4.2.1.35). Catalysed by 3-isopropylmalate/(R)-2-methylmalate dehydratase large subunit: CSK29544_00199; 3-isopropylmalate/(R)-2-methylmalate dehydratase small subunit: CSK29544_00200.
Step 4: D-erythro-3-Methylmalate <=> 2-Oxobutanoate. 2-Oxobutanoate + CO2 + NADH + H+ <=> D-erythro-3-Methylmalate + NAD+ (R00994, EC 1.1.1.85). Catalysed by 3-isopropylmalate dehydrogenase: CSK29544_00198.

## Further reactions
* Pyruvate => (S)-2-Acetolactate. (S)-2-Acetolactate + CO2 <=> 2 Pyruvate (R00226, EC 2.2.1.6). Catalysed by acetolactate synthase I/II/III large subunit: CSK29544_00192, CSK29544_02068, CSK29544_00745; acetolactate synthase I/III small subunit: CSK29544_00191; acetolactate synthase II small subunit: CSK29544_00744.
* (S)-2-Acetolactate => (R)-Acetoin. (S)-2-Acetolactate <=> (R)-Acetoin + CO2 (R02948, EC 4.1.1.5). Catalysed by acetolactate decarboxylase: CSK29544_02067.
* Itaconate <=> Itaconyl-CoA. ATP + Itaconate + CoA <=> ADP + Orthophosphate + Itaconyl-CoA (R02404, EC 6.2.1.5). Catalysed by succinyl-CoA synthetase alpha subunit: CSK29544_03914; succinyl-CoA synthetase beta subunit: CSK29544_03915.
